Pyrimidine catabolism in Enterococcus faecium EnGen0318
Subsystem of AGORA2 Enterococcus faecium EnGen0318, a genome-scale metabolic model of Enterococcus faecium EnGen0318, version 2.01. It holds 13 reactions and 15 genes.

1. ATP:2-deoxy-5-hydroxymethylcytidine-5-diphosphate phosphotransferase
   2-Deoxy-5-hydroxymethylcytidine-5-diphosphate + ATP ⇌ 2-Deoxy-5-hydroxymethylcytidine-5-triphosphate + ADP  (cytosol)
   Genes: WP_002293327.1

2. dCMP deaminase irreversible
   dCMP + H2O + H+ → dUMP + Ammonium  (cytosol)
   Genes: UKI_RS17705

3. dCTP aminohydrolase (dUMP-forming)
   dCTP + 2 H2O → dUMP + Ammonium + Diphosphate  (cytosol)
   Genes: E6A31_RS00255 or UKI_RS04210
   MetaNetX MNXR93919

4. Deoxycytidine Deaminase, EC 3.5.4.5
   Deoxycytidine + H2O + H+ → Deoxyuridine + Ammonium  (cytosol)
   Genes: (UKI_RS04210 or E6A31_RS00255) or UKI_RS11100
   Rhea 13436; KEGG R02485; MetaNetX MNXR97207

5. NAD dependent dihydoorotic acid dehydrogenase
   (S)-dihydroorotate + NAD+ → H+ + NADH + Orotate  (cytosol)
   Genes: 1158648.3.2055_11.peg or 1158648.3.2056_10.peg

6. Dihydropyrimidinase (5, 6-Dihydrouracil), EC 3.5.2.2
   5,6-dihydrouracil + H2O → N-carbamoyl-beta-alaninate + H+  (cytosol)
   Genes: UKI_RS11725
   Rhea 16124; KEGG R02269; MetaNetX MNXR97432

7. DUTP Diphosphatase, EC 3.6.1.-, 3.6.1.23, 3.6.1.9
   dUTP + H2O → dUMP + H+ + Diphosphate  (cytosol)
   Genes: UKI_RS13020 or (E6A31_RS05850 or UKI_RS17670)
   Rhea 10251; KEGG R02100; MetaNetX MNXR97822

8. 5, 6-Dihydrouracil:NAD+ Oxidoreductase, EC 1.3.1.1
   5,6-dihydrouracil + NAD+ → H+ + NADH + uracil  (cytosol)
   Genes: UKI_RS16040 or E6A31_RS07455
   MetaNetX MNXR5810

9. Pyrimidine-Nucleoside Phosphorylase (Uracil), EC 2.4.2.2, 2.4.2.3
   phosphate + Uridine ⇌ alpha-D-Ribose 1-phosphate + uracil  (cytosol)
   Genes: UKI_RS04200 or E6A31_RS00245
   Rhea 24391; KEGG R01876; MetaNetX MNXR103377

10. pyrimidine nucleoside phosphorylase cytosine, EC 2.4.2.2
   cytosine + alpha-D-Ribose 1-phosphate ⇌ Cytidine + phosphate  (cytosol)
   Genes: UKI_RS04200 or E6A31_RS00245
   MetaNetX MNXR4547

11. Cytidine Deaminase, EC 3.5.4.5
   Cytidine + H2O + H+ → Ammonium + Uridine  (cytosol)
   Genes: (UKI_RS04210 or E6A31_RS00255) or UKI_RS11100
   Rhea 16072; KEGG R01878; MetaNetX MNXR97039

12. 5, 6-Dihydrothymine:NAD+ Oxidoreductase, EC 1.3.1.1
   H+ + NADH + Thymine → 5,6-dihydrothymine + NAD+  (cytosol)
   Genes: E6A31_RS07455 or UKI_RS16040
   KEGG R01414; MetaNetX MNXR105323

13. Dihydropyrimidinase (Dihydrothymine), EC 3.5.2.2
   5,6-dihydrothymine + H2O → 3-Ureidoisobutyrate + H+  (cytosol)
   Genes: UKI_RS11725
   MetaNetX MNXR97433

Genes: WP_002293327.1, UKI_RS04210, E6A31_RS00255, UKI_RS11100, UKI_RS17705, 1158648.3.2055_11.peg, 1158648.3.2056_10.peg, UKI_RS11725, UKI_RS13020, E6A31_RS05850, UKI_RS17670, UKI_RS04200, E6A31_RS00245, UKI_RS16040, E6A31_RS07455